Nicotinate and nicotinamide metabolism in Microbacterium testaceum StLB037
Subsystem of KBase model GCF_000202635.1, a genome-scale metabolic model of Microbacterium testaceum StLB037. It holds 15 reactions and 11 genes.
The model file names no subsystems; reactions are grouped by the subsystem or pathway that their identifiers have in BiGG, VMH, KEGG or MetaCyc, so a group may be only a fragment of its pathway.

1. ATP:NAD+ 2'-phosphotransferase (rxn00077_c0), EC 2.7.1.23
   ATP + NAD <-> NADP + ADP + H+  (cytosol)
   Genes: MTES_RS10690

2. L-aspartate:oxygen oxidoreductase (rxn00338_c0), EC 1.4.3.16
   O2 + L-Aspartate -> H2O2 + H+ + Iminoaspartate  (cytosol)
   Genes: MTES_RS15105

3. glycerone phosphate:iminosuccinate alkyltransferase (cyclizing) (rxn02988_c0), EC 2.5.1.72
   Glycerone-phosphate + Iminoaspartate -> 2 H2O + Phosphate + Quinolinate  (cytosol)
   Genes: MTES_RS15110

4. Nicotinate-nucleotide:pyrophosphate phosphoribosyltransferase (carboxylating) (rxn02402_c0), EC 2.4.2.19
   H+ + PRPP + Quinolinate -> CO2 + PPi + Nicotinate ribonucleotide  (cytosol)
   Genes: MTES_RS15100

5. Nicotinate D-ribonucleotide phosphohydrolase (rxn02400_c0), EC 3.1.3.5
   H2O + Nicotinate ribonucleotide -> Phosphate + Nicotinate D-ribonucleoside  (cytosol)
   Genes: MTES_RS12235

6. Nicotinate D-ribonucleoside:orthophosphate ribosyltransferase (rxn01647_c0), EC 2.4.2.1
   Phosphate + Nicotinate D-ribonucleoside <-> H+ + Niacin + Ribose 1-phosphate  (cytosol)
   Genes: MTES_RS02925

7. Nicotinate D-ribonucleotide:diphosphate phosphoribosyltransferase (rxn01265_c0), EC 2.4.2.11
   PPi + Nicotinate ribonucleotide <-> PRPP + Niacin  (cytosol)
   Genes: MTES_RS15585

8. N-Ribosylnicotinamide:orthophosphate ribosyltransferase (rxn01646_c0), EC 2.4.2.1
   Phosphate + N-Ribosylnicotinamide <-> H+ + Nicotinamide + Ribose 1-phosphate  (cytosol)
   Genes: MTES_RS02925

9. Nicotinamide amidohydrolase (rxn00938_c0), EC 3.5.1.19, 3.5.1.4
   H2O + Nicotinamide -> NH3 + Niacin  (cytosol)
   Genes: MTES_RS13220

10. ATP:nicotinamide-nucleotide adenylyltransferase (rxn02155_c0), EC 2.7.7.1, 2.7.7.18
   ATP + Nicotinate ribonucleotide <-> PPi + Deamido-NAD  (cytosol)
   Genes: MTES_RS16630

11. Deamido-NAD+:L-glutamine amido-ligase (AMP-forming) (rxn00190_c0), EC 6.3.5.1
   H2O + ATP + L-Glutamine + Deamido-NAD -> NAD + PPi + AMP + L-Glutamate + 2 H+  (cytosol)
   Genes: MTES_RS11335

12. deamido-NAD+:ammonia ligase (AMP-forming) (rxn00138_c0), EC 6.3.1.5, 6.3.5.1
   ATP + NH3 + Deamido-NAD -> NAD + PPi + AMP + 2 H+  (cytosol)
   Genes: MTES_RS11335

13. Nicotinamide ribonucleotide phosphohydrolase (rxn01670_c0), EC 3.1.3.5
   H2O + Nicotinamide ribonucleotide -> Phosphate + N-Ribosylnicotinamide  (cytosol)
   Genes: MTES_RS12235

14. ATP:N-ribosylnicotinamide 5'-phosphotransferase (rxn01671_c0), EC 2.7.1.22
   ATP + N-Ribosylnicotinamide <-> ADP + H+ + Nicotinamide ribonucleotide  (cytosol)
   Genes: MTES_RS11940

15. ATP:nicotinamide-nucleotide adenylyltransferase (rxn00105_c0), EC 2.7.7.1, 2.7.7.18
   ATP + Nicotinamide ribonucleotide <-> NAD + PPi  (cytosol)
   Genes: MTES_RS11940

Genes: MTES_RS15110, MTES_RS12235, MTES_RS11335, MTES_RS15100, MTES_RS13220, MTES_RS16630, MTES_RS02925, MTES_RS11940, MTES_RS15585, MTES_RS10690, MTES_RS15105